A KEGG organism pathway
Organism: Rhizobium gallicum bv. gallicum (Prokaryotes > Bacteria > Alphaproteobacteria > Rhizobium)
The steps and any description are KEGG's general ones. This genome's genes are matched to them by orthology.

Reaction sequence 1
(1) Pyruvate => (S)-2-Acetolactate. (S)-2-Acetolactate + CO2 <=> 2 Pyruvate (R00226, EC 2.2.1.6). Catalysed by acetolactate synthase I/II/III large subunit: ilvI (RGR602_CH02438), RGR602_CH02529, RGR602_PC00080; acetolactate synthase I/III small subunit: ilvH (RGR602_CH02437).
(2) (S)-2-Acetolactate <=> 3-Hydroxy-3-methyl-2-oxobutanoic acid (R05071, EC 1.1.1.86). Catalysed by ketol-acid reductoisomerase: ilvC (RGR602_CH02410).
(3) 3-Hydroxy-3-methyl-2-oxobutanoic acid => (R)-2,3-Dihydroxy-3-methylbutanoate. (R)-2,3-Dihydroxy-3-methylbutanoate + NADP+ <=> 3-Hydroxy-3-methyl-2-oxobutanoic acid + NADPH + H+ (R04440, EC 1.1.1.86). Catalysed by ketol-acid reductoisomerase: ilvC.
* Alternative to steps 2-3: (S)-2-Acetolactate => (R)-2,3-Dihydroxy-3-methylbutanoate. (R)-2,3-Dihydroxy-3-methylbutanoate + NADP+ <=> (S)-2-Acetolactate + NADPH + H+ (R04439, EC 1.1.1.86). Catalysed by ketol-acid reductoisomerase: ilvC.
(4) (R)-2,3-Dihydroxy-3-methylbutanoate => 3-Methyl-2-oxobutanoic acid. (R)-2,3-Dihydroxy-3-methylbutanoate <=> 3-Methyl-2-oxobutanoic acid + H2O (R04441, EC 4.2.1.9). Catalysed by dihydroxy-acid dehydratase: ilvD-1 (RGR602_CH01610).
(5) 3-Methyl-2-oxobutanoic acid <=> L-Valine. L-Valine + 2-Oxoglutarate <=> 3-Methyl-2-oxobutanoic acid + L-Glutamate (R01214, EC 2.6.1.42). Catalysed by branched-chain amino acid aminotransferase: RGR602_CH01118, ilvE (RGR602_CH02639).
(6) New starting compound: 2-Oxobutanoate => (S)-2-Aceto-2-hydroxybutanoate. Pyruvate + 2-Oxobutanoate <=> (S)-2-Aceto-2-hydroxybutanoate + CO2 (R08648, EC 2.2.1.6). Catalysed by acetolactate synthase I/II/III large subunit: ilvI, RGR602_CH02529, RGR602_PC00080; acetolactate synthase I/III small subunit: ilvH.
(7) (S)-2-Aceto-2-hydroxybutanoate <=> (R)-3-Hydroxy-3-methyl-2-oxopentanoate (R05069, EC 1.1.1.86). Catalysed by ketol-acid reductoisomerase: ilvC.
(8) (R)-3-Hydroxy-3-methyl-2-oxopentanoate => (R)-2,3-Dihydroxy-3-methylpentanoate. (R)-2,3-Dihydroxy-3-methylpentanoate + NADP+ <=> (R)-3-Hydroxy-3-methyl-2-oxopentanoate + NADPH + H+ (R05068, EC 1.1.1.86). Catalysed by ketol-acid reductoisomerase: ilvC.
(9) (R)-2,3-Dihydroxy-3-methylpentanoate => (S)-3-Methyl-2-oxopentanoic acid. (R)-2,3-Dihydroxy-3-methylpentanoate <=> (S)-3-Methyl-2-oxopentanoic acid + H2O (R05070, EC 4.2.1.9). Catalysed by dihydroxy-acid dehydratase: ilvD-1.
(10) (S)-3-Methyl-2-oxopentanoic acid <=> L-Isoleucine. L-Isoleucine + 2-Oxoglutarate <=> (S)-3-Methyl-2-oxopentanoic acid + L-Glutamate (R02199, EC 2.6.1.42). Catalysed by branched-chain amino acid aminotransferase: RGR602_CH01118, ilvE.

Reaction sequence 2
(1) L-Aspartate => 4-Phospho-L-aspartate. ATP + L-Aspartate <=> ADP + 4-Phospho-L-aspartate (R00480, EC 2.7.2.4). Catalysed by aspartate kinase: lysC (RGR602_CH03672).
(2) 4-Phospho-L-aspartate => L-Aspartate 4-semialdehyde. L-Aspartate 4-semialdehyde + Orthophosphate + NADP+ <=> 4-Phospho-L-aspartate + NADPH + H+ (R02291, EC 1.2.1.11). Catalysed by aspartate-semialdehyde dehydrogenase: asd (RGR602_CH04025), RGR602_PB00299.
(3) L-Aspartate 4-semialdehyde => (2S,4S)-4-Hydroxy-2,3,4,5-tetrahydrodipicolinate. L-Aspartate 4-semialdehyde + Pyruvate <=> (2S,4S)-4-Hydroxy-2,3,4,5-tetrahydrodipicolinate + H2O (R10147, EC 4.3.3.7). Catalysed by 4-hydroxy-tetrahydrodipicolinate synthase: dapA-1 (RGR602_CH01276), RGR602_CH03023, RGR602_PC01005, RGR602_PC01219, RGR602_PC01662, dapA-2 (RGR602_PC01687), RGR602_PC01905, RGR602_PC02068, RGR602_PC02251.
(4) (2S,4S)-4-Hydroxy-2,3,4,5-tetrahydrodipicolinate => 2,3,4,5-Tetrahydrodipicolinate. 2,3,4,5-Tetrahydrodipicolinate + NAD+ + H2O <=> (2S,4S)-4-Hydroxy-2,3,4,5-tetrahydrodipicolinate + NADH + H+ (R04198, EC 1.17.1.8). Catalysed by 4-hydroxy-tetrahydrodipicolinate reductase: dapB (RGR602_CH00191). Alternatively: 2,3,4,5-Tetrahydrodipicolinate + NADP+ + H2O <=> (2S,4S)-4-Hydroxy-2,3,4,5-tetrahydrodipicolinate + NADPH + H+ (R04199, EC 1.17.1.8). Catalysed by 4-hydroxy-tetrahydrodipicolinate reductase: dapB.
(5) 2,3,4,5-Tetrahydrodipicolinate => N-Succinyl-2-L-amino-6-oxoheptanedioate. Succinyl-CoA + 2,3,4,5-Tetrahydrodipicolinate + H2O <=> CoA + N-Succinyl-2-L-amino-6-oxoheptanedioate (R04365, EC 2.3.1.117). Catalysed by 2,3,4,5-tetrahydropyridine-2,6-dicarboxylate N-succinyltransferase: dapD (RGR602_CH00447).
(6) N-Succinyl-2-L-amino-6-oxoheptanedioate => N-Succinyl-LL-2,6-diaminoheptanedioate. N-Succinyl-LL-2,6-diaminoheptanedioate + 2-Oxoglutarate <=> N-Succinyl-2-L-amino-6-oxoheptanedioate + L-Glutamate (R04475, EC 2.6.1.17). Catalysed by acetylornithine/N-succinyldiaminopimelate aminotransferase: argD (RGR602_CH00548).
(7) N-Succinyl-LL-2,6-diaminoheptanedioate => LL-2,6-Diaminoheptanedioate. N-Succinyl-LL-2,6-diaminoheptanedioate + H2O <=> Succinate + LL-2,6-Diaminoheptanedioate (R02734, EC 3.5.1.18). Catalysed by succinyl-diaminopimelate desuccinylase: dapE (RGR602_CH00446).
(8) LL-2,6-Diaminoheptanedioate <=> meso-2,6-Diaminoheptanedioate (R02735, EC 5.1.1.7). Catalysed by diaminopimelate epimerase: dapF (RGR602_CH03870).
(9) meso-2,6-Diaminoheptanedioate => L-Lysine. meso-2,6-Diaminoheptanedioate <=> L-Lysine + CO2 (R00451, EC 4.1.1.20). Catalysed by diaminopimelate decarboxylase: lysA (RGR602_CH03719), RGR602_PC00901.

Reaction sequence 3
(1) 5-Phospho-alpha-D-ribose 1-diphosphate => 1-(5-Phospho-D-ribosyl)-ATP. 1-(5-Phospho-D-ribosyl)-ATP + Diphosphate <=> ATP + 5-Phospho-alpha-D-ribose 1-diphosphate (R01071, EC 2.4.2.17). Catalysed by ATP phosphoribosyltransferase: hisG (RGR602_CH00878); ATP phosphoribosyltransferase regulatory subunit: hisZ (RGR602_CH00877).
(2) 1-(5-Phospho-D-ribosyl)-ATP => Phosphoribosyl-AMP. 1-(5-Phospho-D-ribosyl)-ATP + H2O <=> Phosphoribosyl-AMP + Diphosphate (R04035, EC 3.6.1.31). Catalysed by phosphoribosyl-ATP pyrophosphohydrolase: hisE (RGR602_CH00042).
(3) Phosphoribosyl-AMP => 5-(5-Phospho-D-ribosylaminoformimino)-1-(5-phosphoribosyl)-imidazole-4-carboxamide. Phosphoribosyl-AMP + H2O <=> 5-(5-Phospho-D-ribosylaminoformimino)-1-(5-phosphoribosyl)-imidazole-4-carboxamide (R04037, EC 3.5.4.19). Catalysed by phosphoribosyl-AMP cyclohydrolase: hisI (RGR602_CH02002).
(4) 5-(5-Phospho-D-ribosylaminoformimino)-1-(5-phosphoribosyl)-imidazole-4-carboxamide <=> N-(5'-Phospho-D-1'-ribulosylformimino)-5-amino-1-(5''-phospho-D-ribosyl)-4-imidazolecarboxamide (R04640, EC 5.3.1.16). Catalysed by phosphoribosylformimino-5-aminoimidazole carboxamide ribotide isomerase: hisA (RGR602_CH00044), RGR602_PC01572.
(5) N-(5'-Phospho-D-1'-ribulosylformimino)-5-amino-1-(5''-phospho-D-ribosyl)-4-imidazolecarboxamide => D-erythro-1-(Imidazol-4-yl)glycerol 3-phosphate. N-(5'-Phospho-D-1'-ribulosylformimino)-5-amino-1-(5''-phospho-D-ribosyl)-4-imidazolecarboxamide + L-Glutamine <=> D-erythro-1-(Imidazol-4-yl)glycerol 3-phosphate + 1-(5'-Phosphoribosyl)-5-amino-4-imidazolecarboxamide + L-Glutamate (R04558, EC 4.3.2.10). Catalysed by imidazole glycerol-phosphate synthase subunit HisF: hisF (RGR602_CH00043); imidazole glycerol-phosphate synthase subunit HisH: hisH (RGR602_CH00045).
(6) D-erythro-1-(Imidazol-4-yl)glycerol 3-phosphate => 3-(Imidazol-4-yl)-2-oxopropyl phosphate. D-erythro-1-(Imidazol-4-yl)glycerol 3-phosphate <=> 3-(Imidazol-4-yl)-2-oxopropyl phosphate + H2O (R03457, EC 4.2.1.19). Catalysed by imidazoleglycerol-phosphate dehydratase: hisB (RGR602_CH00047).
(7) 3-(Imidazol-4-yl)-2-oxopropyl phosphate => L-Histidinol phosphate. L-Histidinol phosphate + 2-Oxoglutarate <=> 3-(Imidazol-4-yl)-2-oxopropyl phosphate + L-Glutamate (R03243, EC 2.6.1.9). Catalysed by histidinol-phosphate aminotransferase: hisC-1 (RGR602_CH01255), hisC-2 (RGR602_CH03731), hisC-3 (RGR602_PB00225).
(8) L-Histidinol phosphate => L-Histidinol. L-Histidinol phosphate + H2O <=> L-Histidinol + Orthophosphate (R03013, EC 3.1.3.15). Catalysed by histidinol-phosphatase: RGR602_CH03472.
(9) L-Histidinol => L-Histidinal. L-Histidinol + NAD+ <=> L-Histidinal + NADH + H+ (R03012, EC 1.1.1.23). Catalysed by histidinol dehydrogenase: hisD-1 (RGR602_CH00628), hisD-2 (RGR602_PC00487).
(10) L-Histidinal => L-Histidine. L-Histidinal + H2O + NAD+ <=> L-Histidine + NADH + H+ (R01163, EC 1.1.1.23). Catalysed by histidinol dehydrogenase: hisD-1, hisD-2.

Reaction sequence 4
(1) Phosphoenolpyruvate + D-Erythrose 4-phosphate => 2-Dehydro-3-deoxy-D-arabino-heptonate 7-phosphate. Phosphoenolpyruvate + D-Erythrose 4-phosphate + H2O <=> 2-Dehydro-3-deoxy-D-arabino-heptonate 7-phosphate + Orthophosphate (R01826, EC 2.5.1.54). Catalysed by 3-deoxy-7-phosphoheptulonate synthase: RGR602_CH02148.
(2) 2-Dehydro-3-deoxy-D-arabino-heptonate 7-phosphate => 3-Dehydroquinate. 2-Dehydro-3-deoxy-D-arabino-heptonate 7-phosphate <=> 3-Dehydroquinate + Orthophosphate (R03083, EC 4.2.3.4). Catalysed by 3-dehydroquinate synthase: aroB (RGR602_CH03746).
(3) 3-Dehydroquinate => 3-Dehydroshikimate. 3-Dehydroquinate <=> 3-Dehydroshikimate + H2O (R03084, EC 4.2.1.10). Catalysed by 3-dehydroquinate dehydratase II: aroQ (RGR602_CH01531).
(4) 3-Dehydroshikimate => Shikimate. Shikimate + NADP+ <=> 3-Dehydroshikimate + NADPH + H+ (R02413, EC 1.1.1.25). Catalysed by shikimate dehydrogenase: aroE-1 (RGR602_CH00003).
(5) Shikimate => Shikimate 3-phosphate. ATP + Shikimate <=> ADP + Shikimate 3-phosphate (R02412, EC 2.7.1.71). Catalysed by shikimate kinase: aroK (RGR602_CH03747).
(6) Shikimate 3-phosphate => 5-O-(1-Carboxyvinyl)-3-phosphoshikimate. Phosphoenolpyruvate + Shikimate 3-phosphate <=> Orthophosphate + 5-O-(1-Carboxyvinyl)-3-phosphoshikimate (R03460, EC 2.5.1.19). Catalysed by 3-phosphoshikimate 1-carboxyvinyltransferase: aroA (RGR602_CH00945).
(7) 5-O-(1-Carboxyvinyl)-3-phosphoshikimate => Chorismate. 5-O-(1-Carboxyvinyl)-3-phosphoshikimate <=> Chorismate + Orthophosphate (R01714, EC 4.2.3.5). Catalysed by chorismate synthase: aroC (RGR602_CH00984).

Reaction sequence 5
(1) Chorismate => Anthranilate. Chorismate + Ammonia <=> Anthranilate + Pyruvate + H2O (R00985, EC 4.1.3.27). Catalysed by anthranilate synthase: trpE(G) (RGR602_CH02707). Alternatively: Chorismate + L-Glutamine <=> Anthranilate + Pyruvate + L-Glutamate (R00986, EC 4.1.3.27). Catalysed by anthranilate synthase: trpE(G).
(2) Anthranilate => N-(5-Phospho-D-ribosyl)anthranilate. N-(5-Phospho-D-ribosyl)anthranilate + Diphosphate <=> Anthranilate + 5-Phospho-alpha-D-ribose 1-diphosphate (R01073, EC 2.4.2.18). Catalysed by anthranilate phosphoribosyltransferase: trpD (RGR602_CH01970).
(3) N-(5-Phospho-D-ribosyl)anthranilate <=> 1-(2-Carboxyphenylamino)-1-deoxy-D-ribulose 5-phosphate (R03509, EC 5.3.1.24). Catalysed by phosphoribosylanthranilate isomerase: trpF (RGR602_CH00018).
(4) 1-(2-Carboxyphenylamino)-1-deoxy-D-ribulose 5-phosphate => Indoleglycerol phosphate. 1-(2-Carboxyphenylamino)-1-deoxy-D-ribulose 5-phosphate <=> Indoleglycerol phosphate + CO2 + H2O (R03508, EC 4.1.1.48). Catalysed by indole-3-glycerol phosphate synthase: trpC (RGR602_CH01971).
(5) Indoleglycerol phosphate => L-Tryptophan. L-Serine + Indoleglycerol phosphate <=> L-Tryptophan + D-Glyceraldehyde 3-phosphate + H2O (R02722, EC 4.2.1.20). Catalysed by tryptophan synthase alpha chain: trpA (RGR602_CH00020); tryptophan synthase beta chain: trpB (RGR602_CH00019).

Reaction sequence 6
(1) L-Glutamate => N-Acetyl-L-glutamate. Acetyl-CoA + L-Glutamate <=> CoA + N-Acetyl-L-glutamate (R00259, EC 2.3.1.1). Catalysed by glutamate N-acetyltransferase / amino-acid N-acetyltransferase: argJ (RGR602_CH03688).
(2) N-Acetyl-L-glutamate => N-Acetyl-L-glutamate 5-phosphate. ATP + N-Acetyl-L-glutamate <=> ADP + N-Acetyl-L-glutamate 5-phosphate (R02649, EC 2.7.2.8). Catalysed by acetylglutamate kinase: argB (RGR602_CH00453).
(3) N-Acetyl-L-glutamate 5-phosphate => N-Acetyl-L-glutamate 5-semialdehyde. N-Acetyl-L-glutamate 5-semialdehyde + Orthophosphate + NADP+ <=> N-Acetyl-L-glutamate 5-phosphate + NADPH + H+ (R03443, EC 1.2.1.38). Catalysed by N-acetyl-gamma-glutamyl-phosphate reductase: argC (RGR602_CH01434).
(4) N-Acetyl-L-glutamate 5-semialdehyde => N-Acetylornithine. N-Acetylornithine + 2-Oxoglutarate <=> N-Acetyl-L-glutamate 5-semialdehyde + L-Glutamate (R02283, EC 2.6.1.11). Catalysed by acetylornithine/N-succinyldiaminopimelate aminotransferase: argD.
(5) N-Acetylornithine => L-Ornithine. N-Acetylornithine + H2O <=> Acetate + L-Ornithine (R00669, EC 3.5.1.16). Catalysed by acetylornithine deacetylase: argE (RGR602_CH00653). Alternatively: N-Acetylornithine + L-Glutamate <=> L-Ornithine + N-Acetyl-L-glutamate (R02282, EC 2.3.1.35). Catalysed by glutamate N-acetyltransferase / amino-acid N-acetyltransferase: argJ.

Reaction sequence 7
(1) Glycerone phosphate <=> D-Glyceraldehyde 3-phosphate. D-Glyceraldehyde 3-phosphate <=> Glycerone phosphate (R01015, EC 5.3.1.1). Catalysed by triosephosphate isomerase (TIM): tpiA-1 (RGR602_CH01984).
(2) D-Glyceraldehyde 3-phosphate <=> 3-Phospho-D-glyceroyl phosphate. D-Glyceraldehyde 3-phosphate + Orthophosphate + NAD+ <=> 3-Phospho-D-glyceroyl phosphate + NADH + H+ (R01061, EC 1.2.1.12). Catalysed by glyceraldehyde 3-phosphate dehydrogenase (phosphorylating): gap (RGR602_CH03399).
(3) 3-Phospho-D-glyceroyl phosphate <=> 3-Phospho-D-glycerate. ATP + 3-Phospho-D-glycerate <=> ADP + 3-Phospho-D-glyceroyl phosphate (R01512, EC 2.7.2.3). Catalysed by phosphoglycerate kinase: pgk (RGR602_CH03402).
(4) 3-Phospho-D-glycerate <=> 2-Phospho-D-glycerate. 2-Phospho-D-glycerate <=> 3-Phospho-D-glycerate (R01518, EC 5.4.2.11). Catalysed by 2,3-bisphosphoglycerate-dependent phosphoglycerate mutase: gpmA (RGR602_CH00190).
(5) 2-Phospho-D-glycerate <=> Phosphoenolpyruvate. 2-Phospho-D-glycerate <=> Phosphoenolpyruvate + H2O (R00658, EC 4.2.1.11). Catalysed by enolase 1/2/3: eno (RGR602_CH01825).
(6) Phosphoenolpyruvate => Pyruvate. ATP + Pyruvate <=> ADP + Phosphoenolpyruvate (R00200, EC 2.7.1.40). Catalysed by pyruvate kinase: RGR602_CH03438.

Reaction sequence 8
(1) L-Aspartate => 4-Phospho-L-aspartate. Reaction R00480 (lysC), as in step 1 of reaction sequence 2.
(2) 4-Phospho-L-aspartate => L-Aspartate 4-semialdehyde. Reaction R02291 (asd, RGR602_PB00299), as in step 2 of reaction sequence 2.
(3) L-Aspartate 4-semialdehyde => L-Homoserine. L-Homoserine + NAD+ <=> L-Aspartate 4-semialdehyde + NADH + H+ (R01773, EC 1.1.1.3). Catalysed by homoserine dehydrogenase: hom (RGR602_CH01751). Alternatively: L-Homoserine + NADP+ <=> L-Aspartate 4-semialdehyde + NADPH + H+ (R01775, EC 1.1.1.3). Catalysed by homoserine dehydrogenase: hom.
(4) L-Homoserine => O-Phospho-L-homoserine. ATP + L-Homoserine <=> ADP + O-Phospho-L-homoserine (R01771, EC 2.7.1.39). Catalysed by homoserine kinase type II: thrB (RGR602_CH01008).
(5) O-Phospho-L-homoserine => L-Threonine. O-Phospho-L-homoserine + H2O <=> L-Threonine + Orthophosphate (R01466, EC 4.2.3.1). Catalysed by threonine synthase: thrC (RGR602_CH01029).

Reaction sequence 9
(1) D-Fructose 6-phosphate + D-Glyceraldehyde 3-phosphate <=> D-Erythrose 4-phosphate + D-Xylulose 5-phosphate (R01067, EC 2.2.1.1). Catalysed by transketolase: cbbT-1 (RGR602_CH03398), RGR602_PA00069, RGR602_PC00230, RGR602_PC00231, cbbT-2 (RGR602_PC01556), RGR602_PC01824, RGR602_PC01825.
(2) D-Erythrose 4-phosphate + D-Fructose 6-phosphate <=> Sedoheptulose 7-phosphate + D-Glyceraldehyde 3-phosphate. Sedoheptulose 7-phosphate + D-Glyceraldehyde 3-phosphate <=> D-Erythrose 4-phosphate + D-Fructose 6-phosphate (R08575, EC 2.2.1.2). Catalysed by transaldolase: tal (RGR602_CH03583).
(3) Sedoheptulose 7-phosphate + D-Glyceraldehyde 3-phosphate <=> D-Ribose 5-phosphate + D-Xylulose 5-phosphate (R01641, EC 2.2.1.1). Catalysed by transketolase: cbbT-1, RGR602_PA00069, RGR602_PC00230, RGR602_PC00231, cbbT-2, RGR602_PC01824, RGR602_PC01825.
(4) D-Xylulose 5-phosphate <=> D-Ribulose 5-phosphate. D-Ribulose 5-phosphate <=> D-Xylulose 5-phosphate (R01529, EC 5.1.3.1). Catalysed by ribulose-phosphate 3-epimerase: rpe (RGR602_CH02076), RGR602_PC00506, cbbE (RGR602_PC01551).
(5) D-Ribulose 5-phosphate <=> D-Ribose 5-phosphate. D-Ribose 5-phosphate <=> D-Ribulose 5-phosphate (R01056, EC 5.3.1.6). Catalysed by ribose 5-phosphate isomerase A: rpiA (RGR602_CH02152).

Reaction sequence 10
(1) 3-Phospho-D-glycerate <=> 3-Phosphonooxypyruvate. 3-Phospho-D-glycerate + NAD+ <=> 3-Phosphonooxypyruvate + NADH + H+ (R01513, EC 1.1.1.95). Catalysed by D-3-phosphoglycerate dehydrogenase / 2-oxoglutarate reductase: serA-1 (RGR602_CH03351), serA-2 (RGR602_PA00022), RGR602_PC00427.
(2) 3-Phosphonooxypyruvate <=> O-Phospho-L-serine. O-Phospho-L-serine + 2-Oxoglutarate <=> 3-Phosphonooxypyruvate + L-Glutamate (R04173, EC 2.6.1.52). Catalysed by phosphoserine aminotransferase: serC (RGR602_CH03352).
(3) O-Phospho-L-serine => L-Serine. O-Phospho-L-serine + H2O <=> L-Serine + Orthophosphate (R00582, EC 3.1.3.3). Catalysed by phosphoserine phosphatase: RGR602_CH02442.

Reaction sequence 11
(1) Oxaloacetate + Acetyl-CoA => Citrate. Citrate + CoA <=> Acetyl-CoA + H2O + Oxaloacetate (R00351, EC 2.3.3.1). Catalysed by citrate synthase: gltA-1 (RGR602_CH01818), RGR602_CH01979, citA (RGR602_CH01980), gltA-2 (RGR602_PB00370).
(2) Citrate => Isocitrate. Citrate <=> cis-Aconitate + H2O (R01325, EC 4.2.1.3). Catalysed by aconitate hydratase: acnA (RGR602_CH03859). Then: Isocitrate <=> cis-Aconitate + H2O (R01900, EC 4.2.1.3). Catalysed by aconitate hydratase: acnA. Alternatively: Citrate <=> Isocitrate (R01324, EC 4.2.1.3). Catalysed by aconitate hydratase: acnA.
(3) Isocitrate => 2-Oxoglutarate. Isocitrate + NADP+ <=> Oxalosuccinate + NADPH + H+ (R01899, EC 1.1.1.42). Catalysed by isocitrate dehydrogenase: icd (RGR602_CH02108). Then: Oxalosuccinate <=> 2-Oxoglutarate + CO2 (R00268, EC 1.1.1.42). Catalysed by isocitrate dehydrogenase: icd. Alternatively: Isocitrate + NADP+ <=> 2-Oxoglutarate + CO2 + NADPH + H+ (R00267, EC 1.1.1.42). Catalysed by isocitrate dehydrogenase: icd.

Reaction sequence 12
(1) L-Glutamate => L-Glutamyl 5-phosphate. ATP + L-Glutamate <=> ADP + L-Glutamyl 5-phosphate (R00239, EC 2.7.2.11). Catalysed by glutamate 5-kinase: proB (RGR602_CH03994).
(2) L-Glutamyl 5-phosphate => L-Glutamate 5-semialdehyde. L-Glutamate 5-semialdehyde + Orthophosphate + NADP+ <=> L-Glutamyl 5-phosphate + NADPH + H+ (R03313, EC 1.2.1.41). Catalysed by glutamate-5-semialdehyde dehydrogenase: proA (RGR602_CH03995).
(3) L-Glutamate 5-semialdehyde => (S)-1-Pyrroline-5-carboxylate. L-Glutamate 5-semialdehyde <=> (S)-1-Pyrroline-5-carboxylate + H2O (R03314). Non-enzymatic.
(4) (S)-1-Pyrroline-5-carboxylate => L-Proline. L-Proline + NADP+ <=> (S)-1-Pyrroline-5-carboxylate + NADPH + H+ (R01251, EC 1.5.1.2). Catalysed by pyrroline-5-carboxylate reductase: proC (RGR602_CH02645).

Reaction sequence 13
(1) Carbamoyl phosphate + L-Ornithine => L-Citrulline. Carbamoyl phosphate + L-Ornithine <=> Orthophosphate + L-Citrulline (R01398, EC 2.1.3.3). Catalysed by ornithine carbamoyltransferase: argF (RGR602_CH00549).
(2) L-Citrulline + L-Aspartate => N-(L-Arginino)succinate. ATP + L-Citrulline + L-Aspartate <=> AMP + Diphosphate + N-(L-Arginino)succinate (R01954, EC 6.3.4.5). Catalysed by argininosuccinate synthase: argG (RGR602_CH03839).
(3) N-(L-Arginino)succinate => L-Arginine + Fumarate. N-(L-Arginino)succinate <=> Fumarate + L-Arginine (R01086, EC 4.3.2.1). Catalysed by argininosuccinate lyase: argH-1 (RGR602_CH03717), argH-2 (RGR602_PB00322).

Reaction sequence 14
(1) L-Serine => O-Acetyl-L-serine. L-Serine + Acetyl-CoA <=> O-Acetyl-L-serine + CoA (R00586, EC 2.3.1.30). Catalysed by serine O-acetyltransferase: cysE (RGR602_CH01791).
(2) O-Acetyl-L-serine + Hydrogen sulfide => L-Cysteine. O-Acetyl-L-serine + Hydrogen sulfide <=> L-Cysteine + Acetate (R00897, EC 2.5.1.47). Catalysed by cysteine synthase: cysK-1 (RGR602_CH00340), cysB (RGR602_CH01661).

Reaction sequence 15 (genes listed for only part of it)
(1) L-Aspartate => 4-Phospho-L-aspartate. Reaction R00480 (lysC), as in step 1 of reaction sequence 2.
(2) 4-Phospho-L-aspartate => L-Aspartate 4-semialdehyde. Reaction R02291 (asd, RGR602_PB00299), as in step 2 of reaction sequence 2.
(3) L-Aspartate 4-semialdehyde => L-Homoserine. Reaction R01773 (hom), as in step 3 of reaction sequence 8. Alternatively: Reaction R01775 (hom), as in step 3 of reaction sequence 8.
(4) L-Homoserine => O-Succinyl-L-homoserine. Succinyl-CoA + L-Homoserine <=> CoA + O-Succinyl-L-homoserine (R01777, EC 2.3.1.46). Catalysed by homoserine O-succinyltransferase/O-acetyltransferase: metA (RGR602_CH03928).
(5) O-Succinyl-L-homoserine => L-Cystathionine. Reaction R03260. No gene is listed for this step.
(6) From the product of step 3: L-Homoserine => O-Phospho-L-homoserine. Reaction R01771 (thrB), as in step 4 of reaction sequence 8.
(7) O-Phospho-L-homoserine => L-Cystathionine. Reaction R13363. No gene is listed for this step.
(8) L-Cystathionine => L-Homocysteine. L-Cystathionine + H2O <=> L-Homocysteine + Ammonia + Pyruvate (R01286, EC 4.4.1.13). Catalysed by cysteine-S-conjugate beta-lyase: metC-1 (RGR602_CH01787), metC-2 (RGR602_PC00194).
(9) L-Homocysteine => L-Methionine. 5-Methyltetrahydrofolate + L-Homocysteine <=> Tetrahydrofolate + L-Methionine (R00946, EC 2.1.1.13). Catalysed by 5-methyltetrahydrofolate--homocysteine methyltransferase: metH (RGR602_CH02556).

Reaction sequence 16
(1) Chorismate <=> Prephenate (R01715, EC 5.4.99.5). Catalysed by chorismate mutase: RGR602_CH03874.
(2) Prephenate => Phenylpyruvate. Prephenate <=> Phenylpyruvate + H2O + CO2 (R01373, EC 4.2.1.51, 4.2.1.91). Catalysed by cyclohexadienyl dehydratase: RGR602_PC00587; prephenate dehydratase: RGR602_CH00122.
(3) Phenylpyruvate => L-Phenylalanine. L-Phenylalanine + 2-Oxoglutarate <=> Phenylpyruvate + L-Glutamate (R00694, EC 2.6.1.1, 2.6.1.9). Catalysed by aspartate aminotransferase: aatA-1 (RGR602_CH02629), aatB (RGR602_PC00452), aatA-2 (RGR602_PC01981); histidinol-phosphate aminotransferase: hisC-1, hisC-2, hisC-3.

Reaction sequence 17 (genes listed for only part of it)
(1) Pyruvate => (R)-2-Methylmalate. Reaction R07399. No gene is listed for this step.
(2) (R)-2-Methylmalate => 2-Methylmaleate. (R)-2-Methylmalate <=> 2-Methylmaleate + H2O (R03896, EC 4.2.1.35). Catalysed by 3-isopropylmalate/(R)-2-methylmalate dehydratase large subunit: leuC (RGR602_CH03882); 3-isopropylmalate/(R)-2-methylmalate dehydratase small subunit: leuD (RGR602_CH04021).
(3) 2-Methylmaleate => D-erythro-3-Methylmalate. 2-Methylmaleate + H2O <=> D-erythro-3-Methylmalate (R03898, EC 4.2.1.35). Catalysed by 3-isopropylmalate/(R)-2-methylmalate dehydratase large subunit: leuC; 3-isopropylmalate/(R)-2-methylmalate dehydratase small subunit: leuD.
(4) D-erythro-3-Methylmalate => 2-Oxobutanoate. 2-Oxobutanoate + CO2 + NADH + H+ <=> D-erythro-3-Methylmalate + NAD+ (R00994, EC 1.1.1.85). Catalysed by 3-isopropylmalate dehydrogenase: leuB-1 (RGR602_CH04022), leuB-2 (RGR602_PA00062).

Further reactions
* N-Acetyl-L-citrulline => L-Citrulline. N-Acetyl-L-citrulline + H2O <=> Acetate + L-Citrulline (R09107, EC 3.5.1.16). Catalysed by acetylornithine deacetylase: argE.
* L-Threonine => 2-Oxobutanoate. L-Threonine <=> 2-Oxobutanoate + Ammonia (R00996, EC 4.3.1.19). Catalysed by threonine dehydratase: RGR602_CH00350, ilvA (RGR602_CH01647), RGR602_CH03433, RGR602_PC01668, eutB (RGR602_PC02177).
* L-Methionine => S-Adenosyl-L-methionine. Orthophosphate + Diphosphate + S-Adenosyl-L-methionine <=> ATP + L-Methionine + H2O (R00177, EC 2.5.1.6). Catalysed by S-adenosylmethionine synthetase: metK (RGR602_CH00399).
* S-Adenosyl-L-homocysteine => S-Ribosyl-L-homocysteine. S-Adenosyl-L-homocysteine + H2O <=> S-Ribosyl-L-homocysteine + Adenine (R00194, EC 3.2.2.9). Catalysed by adenosylhomocysteine nucleosidase: RGR602_CH00315.
* L-Arginine => L-Ornithine + Urea. L-Arginine + H2O <=> L-Ornithine + Urea (R00551, EC 3.5.3.1). Catalysed by arginase: arcB (RGR602_CH03774).
* D-Fructose 1,6-bisphosphate <=> D-Glyceraldehyde 3-phosphate. D-Fructose 1,6-bisphosphate <=> Glycerone phosphate + D-Glyceraldehyde 3-phosphate (R01068, EC 4.1.2.13). Catalysed by fructose-bisphosphate aldolase, class I: RGR602_CH03403; fructose-bisphosphate aldolase, class II: RGR602_CH03106, RGR602_PA00071, cbbA (RGR602_PC00586), RGR602_PC01555; fructose-bisphosphate aldolase, class I: RGR602_PC00516.
* Prephenate => 3-(4-Hydroxyphenyl)pyruvate. Prephenate + NAD+ <=> 3-(4-Hydroxyphenyl)pyruvate + CO2 + NADH + H+ (R01728, EC 1.3.1.12). Catalysed by cyclohexadieny/prephenate dehydrogenase: tyrC (RGR602_CH03730).
* 3-(4-Hydroxyphenyl)pyruvate => L-Tyrosine. L-Tyrosine + 2-Oxoglutarate <=> 3-(4-Hydroxyphenyl)pyruvate + L-Glutamate (R00734, EC 2.6.1.1, 2.6.1.9). Catalysed by aspartate aminotransferase: aatA-1, aatB, aatA-2; histidinol-phosphate aminotransferase: hisC-1, hisC-2, hisC-3.
* L-Arogenate => L-Tyrosine. L-Arogenate + NAD+ <=> L-Tyrosine + CO2 + NADH + H+ (R00732, EC 1.3.1.43). Catalysed by cyclohexadieny/prephenate dehydrogenase: tyrC.
* L-Arogenate => L-Phenylalanine. L-Arogenate <=> L-Phenylalanine + H2O + CO2 (R00691, EC 4.2.1.51, 4.2.1.91). Catalysed by cyclohexadienyl dehydratase: RGR602_PC00587; prephenate dehydratase: RGR602_CH00122.
* L-Serine + L-Homocysteine => L-Cystathionine. L-Serine + L-Homocysteine <=> L-Cystathionine + H2O (R01290, EC 4.2.1.22). Catalysed by cystathionine beta-synthase: cysK-2 (RGR602_PC00900).
* D-Ribose 5-phosphate => 5-Phospho-alpha-D-ribose 1-diphosphate. ATP + D-Ribose 5-phosphate <=> AMP + 5-Phospho-alpha-D-ribose 1-diphosphate (R01049, EC 2.7.6.1). Catalysed by ribose-phosphate pyrophosphokinase: prs (RGR602_CH02653).
* Pyruvate => Oxaloacetate. ATP + Pyruvate + HCO3- <=> ADP + Orthophosphate + Oxaloacetate (R00344, EC 6.4.1.1). Catalysed by pyruvate carboxylase: pyc (RGR602_CH03959).
* 3-Methyl-2-oxobutanoic acid => alpha-Isopropylmalate. alpha-Isopropylmalate + CoA <=> Acetyl-CoA + 3-Methyl-2-oxobutanoic acid + H2O (R01213, EC 2.3.3.13). Catalysed by 2-isopropylmalate synthase: RGR602_CH01316, leuA (RGR602_CH02697).
* alpha-Isopropylmalate => (2R,3S)-3-Isopropylmalate. (2R,3S)-3-Isopropylmalate <=> alpha-Isopropylmalate (R10170, EC 4.2.1.33). Catalysed by 3-isopropylmalate/(R)-2-methylmalate dehydratase large subunit: leuC; 3-isopropylmalate/(R)-2-methylmalate dehydratase small subunit: leuD.
* (2R,3S)-3-Isopropylmalate => 4-Methyl-2-oxopentanoate. (2R,3S)-3-Isopropylmalate + NAD+ <=> 4-Methyl-2-oxopentanoate + CO2 + NADH + H+ (R10052, EC 1.1.1.85). Catalysed by 3-isopropylmalate dehydrogenase: leuB-1, leuB-2.
* L-Aspartate <=> Oxaloacetate. L-Aspartate + 2-Oxoglutarate <=> Oxaloacetate + L-Glutamate (R00355, EC 2.6.1.1). Catalysed by aspartate aminotransferase: aatA-1, aatB, aatA-2.
* L-Glutamate => L-Glutamine. ATP + L-Glutamate + Ammonia <=> ADP + Orthophosphate + L-Glutamine (R00253, EC 6.3.1.2). Catalysed by glutamine synthetase: glnII (RGR602_CH00205), RGR602_CH00764, RGR602_CH01240, glnA (RGR602_CH01894), RGR602_CH02538, glnT (RGR602_PC01860).
* L-Glutamine => L-Glutamate. 2 L-Glutamate + NADP+ <=> L-Glutamine + 2-Oxoglutarate + NADPH + H+ (R00114, EC 1.4.1.13). Catalysed by glutamate synthase (NADPH) large chain: gltB (RGR602_CH03464); glutamate synthase (NADPH) small chain: gltD (RGR602_CH03462).
* L-Threonine <=> Glycine. L-Threonine <=> Glycine + Acetaldehyde (R00751, EC 4.1.2.48). Catalysed by threonine aldolase: ltaE (RGR602_CH03466).
* Glycine <=> L-Serine. 5,10-Methylenetetrahydrofolate + Glycine + H2O <=> Tetrahydrofolate + L-Serine (R00945, EC 2.1.2.1). Catalysed by glycine hydroxymethyltransferase: glyA (RGR602_CH01396).
* L-Serine => Pyruvate. L-Serine <=> Pyruvate + Ammonia (R00220, EC 4.3.1.17, 4.3.1.19). Catalysed by L-serine dehydratase: sdaA (RGR602_CH02014); threonine dehydratase: RGR602_CH00350, ilvA, RGR602_CH03433, RGR602_PC01668, eutB.
* L-Ornithine => L-Proline. L-Ornithine <=> L-Proline + Ammonia (R00671, EC 4.3.1.12). Catalysed by ornithine cyclodeaminase: RGR602_PB00420.
* (S)-1-Pyrroline-5-carboxylate => L-Proline. L-Proline + NAD+ <=> (S)-1-Pyrroline-5-carboxylate + NADH + H+ (R01248, EC 1.5.1.2). Catalysed by pyrroline-5-carboxylate reductase: proC.
* O-Phospho-L-serine => L-Cysteine. O-Phospho-L-serine + Hydrogen sulfide <=> L-Cysteine + Orthophosphate (R07274, EC 2.5.1.47). Catalysed by cysteine synthase: cysK-1, cysB.
* L-Phenylalanine => L-Tyrosine. Tetrahydrobiopterin + L-Phenylalanine + Oxygen <=> Dihydrobiopterin + L-Tyrosine + H2O (R01795, EC 1.14.16.1). Catalysed by phenylalanine-4-hydroxylase: phhA (RGR602_CH01436).
* L-Histidinol => L-Histidine. L-Histidinol + 2 NAD+ + H2O <=> L-Histidine + 2 NADH + 2 H+ (R01158, EC 1.1.1.23). Catalysed by histidinol dehydrogenase: hisD-1, hisD-2.
* L-Leucine <=> 4-Methyl-2-oxopentanoate. L-Leucine + 2-Oxoglutarate <=> 4-Methyl-2-oxopentanoate + L-Glutamate (R01090, EC 2.6.1.42). Catalysed by branched-chain amino acid aminotransferase: RGR602_CH01118, ilvE.

Name of this pathway: Biosynthesis of amino acids - Rhizobium gallicum bv. gallicum
KEGG pathway rga01230
Class: Pathway map

This map presents a modular architecture of the biosynthesis pathways of twenty amino acids, which may be viewed as consisting of the core part and its extensions. The core part is the KEGG module for conversion of three-carbon compounds from glyceraldehyde-3P to pyruvate, together with the pathways around serine and glycine. This KEGG module is the most conserved one in the KEGG MODULE database and is found in almost all the completely sequenced genomes. The extensions are the pathways containing the reaction modules RM001, RM033, RM032, and RM002 for biosynthesis of branched-chain amino acids (left) and basic amino acids (bottom), and the pathways for biosynthesis of histidine and aromatic amino acids (top right). It is interesting to note that the so-called essential amino acids that cannot be synthesized in human and other organisms generally appear in these extensions. Furthermore, the bottom extension of basic amino acids appears to be most divergent containing multiple pathways for lysine biosynthesis and multiple gene sets for arginine biosynthesis.

Modules complete in this genome
* Valine/isoleucine biosynthesis, pyruvate => valine / 2-oxobutanoate => isoleucine (M00019)
* Serine biosynthesis, glycerate-3P => serine (M00020)
* Cysteine biosynthesis, serine => cysteine (M00021)
* Shikimate pathway, phosphoenolpyruvate + erythrose-4P => chorismate (M00022)
* Tryptophan biosynthesis, chorismate => tryptophan (M00023)
* Histidine biosynthesis, PRPP => histidine (M00026)
* Ornithine biosynthesis, glutamate => ornithine (M00028)
* Citrate cycle, first carbon oxidation, oxaloacetate => 2-oxoglutarate (M00010)
* Glycolysis, core module involving three-carbon compounds (M00002)
* PRPP biosynthesis, ribose-5P => PRPP (M00005)
* Pentose phosphate pathway, non-oxidative phase, fructose-6P => ribose-5P (M00007)
* Proline biosynthesis, glutamate => proline (M00015)
* Lysine biosynthesis, succinyl-DAP pathway, aspartate => lysine (M00016)
* Threonine biosynthesis, aspartate => homoserine => threonine (M00018)
* Isoleucine biosynthesis, threonine => 2-oxobutanoate => isoleucine (M00570)
* Leucine biosynthesis, 2-oxoisovalerate => 2-oxoisocaproate (M00432)
* Arginine biosynthesis, ornithine => arginine (M00844)
